Inorganic Ion Transport and Metabolism in Brucella pseudogrignonensis
Subsystem of KBase model GCF_001652485.1, a genome-scale metabolic model of Brucella pseudogrignonensis. It holds 9 reactions and 24 genes.
The model file names no subsystems; reactions are grouped by the subsystem or pathway that their identifiers have in BiGG, VMH, KEGG or MetaCyc, so a group may be only a fragment of its pathway.

1. nitrite transport in via proton symport, reversible
   H+ [extracellular space] + Nitrite [extracellular space] <-> H+ [cytosol] + Nitrite [cytosol]
   Genes: A8A54_RS02215

2. Cadmium-translocating P-type ATPase, EC 3.6.3.3, 3.6.3.46, 3.A.3.-.-
   H2O [cytosol] + ATP [cytosol] + Cd2+ [cytosol] -> ADP [cytosol] + Phosphate [cytosol] + H+ [cytosol] + Cd2+ [extracellular space]
   Genes: A8A54_RS00825 and A8A54_RS17180 and A8A54_RS21655

3. phosphate-transporting ATPase, EC 3.6.3.27, 3.A.1.7.-, 7.3.2.1
   H2O [cytosol] + ATP [cytosol] + Phosphate [extracellular space] <-> ADP [cytosol] + 2 Phosphate [cytosol] + H+ [cytosol]
   Genes: A8A54_RS17970 and A8A54_RS17965 and A8A54_RS17975 and A8A54_RS17960

4. zinc transport via ABC system, EC 3.A.1.15.-, 7.2.2.s
   H2O [cytosol] + ATP [cytosol] + Zn2+ [extracellular space] -> ADP [cytosol] + Phosphate [cytosol] + Zn2+ [cytosol] + H+ [cytosol]
   Genes: A8A54_RS15960 and A8A54_RS11925 and A8A54_RS15970 and A8A54_RS15965 and A8A54_RS11930 and A8A54_RS11935

5. K(+)-importing ATPase, EC 3.6.3.10, 3.6.3.12, 7.2.2.d
   H2O [cytosol] + ATP [cytosol] + K+ [extracellular space] -> ADP [cytosol] + Phosphate [cytosol] + H+ [cytosol] + K+ [cytosol]
   Genes: A8A54_RS11085 or A8A54_RS11090 or A8A54_RS11080

6. sulfate-transporting ATPase, EC 3.6.3.25
   H2O [cytosol] + ATP [cytosol] + Sulfate [extracellular space] -> ADP [cytosol] + Phosphate [cytosol] + Sulfate [cytosol] + H+ [cytosol]
   Genes: A8A54_RS00295 and A8A54_RS00310 and A8A54_RS06270 and A8A54_RS00305 and A8A54_RS06280 and A8A54_RS00300 and A8A54_RS06275

7. ATP phosphohydrolase (ferric-ion-transporting), EC 3.6.3.30, 7.2.2.e
   H2O [cytosol] + ATP [cytosol] + fe3 [extracellular space] -> ADP [cytosol] + Phosphate [cytosol] + H+ [cytosol] + fe3 [cytosol]

8. Mercury (Hg+2) ABC transporter
   H2O [cytosol] + ATP [cytosol] + Hg2+ [cytosol] -> ADP [cytosol] + Phosphate [cytosol] + H+ [cytosol] + Hg2+ [extracellular space]
   Genes: A8A54_RS00825 and A8A54_RS17180 and A8A54_RS21655

9. thiosulfate transport via ABC system, EC 3.6.3.25, 7.3.2.d
   H2O [cytosol] + ATP [cytosol] + H2S2O3 [extracellular space] -> ADP [cytosol] + Phosphate [cytosol] + H+ [cytosol] + H2S2O3 [cytosol]
   Genes: (A8A54_RS06280 and A8A54_RS00295) or A8A54_RS00310

Genes: A8A54_RS02215, A8A54_RS00825, A8A54_RS17180, A8A54_RS21655, A8A54_RS17970, A8A54_RS17965, A8A54_RS17975, A8A54_RS17960, A8A54_RS15960, A8A54_RS11925, A8A54_RS15970, A8A54_RS15965, A8A54_RS11930, A8A54_RS11935, A8A54_RS11085, A8A54_RS11090, A8A54_RS11080, A8A54_RS00295, A8A54_RS00310, A8A54_RS06270, A8A54_RS00305, A8A54_RS06280, A8A54_RS00300, A8A54_RS06275